Model Exported from COBRA Toolbox (davinsaviro/21soilGEMs): Glutathione metabolism
Organism: an organism or community that the file does not name
17 reactions and 24 genes.

- NADP+ + Isocitrate <-> NADPH + CO2 + 2-Oxoglutarate + H+ in the cytoplasm. Isocitrate:NADP+ oxidoreductase (decarboxylating), encoded by Cau_ji_chr_1333. Included by getKEGGModelForOrganism (using HMMs)
- L-Ornithine <-> CO2 + Putrescine in the cytoplasm. L-ornithine carboxy-lyase (putrescine-forming), encoded by Cau_ji_chr_4338. Included by getKEGGModelForOrganism (using HMMs)
- NADP+ + 6-Phospho-D-gluconate <-> NADPH + H+ + 6-Phospho-2-dehydro-D-gluconate in the cytoplasm. 6-phospho-D-gluconate:NADP+ 2-oxidoreductase, encoded by Cau_ji_chr_4616 or Cau_ji_chr_2661. Included by getKEGGModelForOrganism (using HMMs)
- NADP+ + beta-D-Glucose 6-phosphate <-> NADPH + H+ + D-Glucono-1,5-lactone 6-phosphate in the cytoplasm. beta-D-glucose-6-phosphate:NADP+ 1-oxoreductase, encoded by Cau_ji_chr_3076. Included by getKEGGModelForOrganism (using HMMs)
- NADP+ + 2 Glutathione <-> NADPH + H+ + Glutathione disulfide in the cytoplasm. glutathione:NADP+ oxidoreductase, encoded by Cau_ji_chr_1317. Included by getKEGGModelForOrganism (using HMMs)
- Hydrogen peroxide + 2 Glutathione <-> 2 H2O + Glutathione disulfide in the cytoplasm. glutathione:hydrogen-peroxide oxidoreductase, encoded by Cau_ji_chr_2405. Included by getKEGGModelForOrganism (using HMMs)
- 2 Glutathione + ROOH <-> H2O + Glutathione disulfide + ROH in the cytoplasm. glutathione:hydroperoxide oxidoreductase, encoded by Cau_ji_chr_3125. Included by getKEGGModelForOrganism (using HMMs)
- 2 H2O + ATP + 5-Oxoproline <-> ADP + Orthophosphate + L-Glutamate in the cytoplasm. 5-oxo-L-proline amidohydrolase (ATP-hydrolysing), encoded by Cau_ji_chr_1127. Included by getKEGGModelForOrganism (using HMMs)
- H2O + Glutathione <-> L-Glutamate + Cys-Gly in the cytoplasm. glutathione gamma-glutamylaminopeptidase, encoded by Cau_ji_chr_0741 or Cau_ji_chr_4019 or Cau_ji_chr_0680. Included by getKEGGModelForOrganism (using HMMs)
- ATP + L-Glutamate + L-Cysteine <-> ADP + Orthophosphate + gamma-L-Glutamyl-L-cysteine in the cytoplasm. L-glutamate:L-cysteine gamma-ligase (ADP-forming), encoded by Cau_ji_chr_4036. Included by getKEGGModelForOrganism (using HMMs)
- ATP + Glycine + gamma-L-Glutamyl-L-cysteine <-> ADP + Orthophosphate + Glutathione in the cytoplasm. gamma-L-glutamyl-L-cysteine:glycine ligase (ADP-forming), encoded by Cau_ji_chr_0253. Included by getKEGGModelForOrganism (using HMMs)
- Glutathione + L-Amino acid <-> Cys-Gly + (5-L-Glutamyl)-L-amino acid in the cytoplasm. glutathione:L-amino-acid 5-glutamyltransferase, encoded by Cau_ji_chr_0741 or Cau_ji_chr_4019 or Cau_ji_chr_0680. Included by getKEGGModelForOrganism (using HMMs)
- H2O + Cys-Gly <-> Glycine + L-Cysteine in the cytoplasm. L-cysteinylglycine dipeptidase, encoded by Cau_ji_chr_2171 or Cau_ji_chr_0319 or Cau_ji_chr_1391. Included by getKEGGModelForOrganism (using HMMs)
- H2O + R-S-Cysteinylglycine <-> Glycine + S-Substituted L-cysteine in the cytoplasm. rxn12003, encoded by Cau_ji_chr_2171 or Cau_ji_chr_0319 or Cau_ji_chr_1391. Included by getKEGGModelForOrganism (using HMMs)
- Glutathione <-> Cys-Gly + 5-Oxoproline in the cytoplasm. glutathione gamma-glutamyl cyclotransferase (5-oxoproline-forming), encoded by Cau_ji_chr_1555. Included by getKEGGModelForOrganism (using HMMs)
- Glutathione + RX <-> Halide + R-S-Glutathione in the cytoplasm. RX:glutathione R-transferase, encoded by Cau_ji_chr_0539 or Cau_ji_chr_0781 or Cau_ji_chr_3331 or Cau_ji_chr_1096 or Cau_ji_chr_0816 or Cau_ji_chr_3480. Included by getKEGGModelForOrganism (using HMMs)
- H2O + R-S-Glutathione <-> L-Glutamate + R-S-Cysteinylglycine in the cytoplasm. (5-glutamyl)-peptide:amino-acid 5-glutamyltransferase, encoded by Cau_ji_chr_0741 or Cau_ji_chr_4019 or Cau_ji_chr_0680. Included by getKEGGModelForOrganism (using HMMs)

Genes: Cau_ji_chr_1317, Cau_ji_chr_1127, Cau_ji_chr_1333, Cau_ji_chr_2405, Cau_ji_chr_0741, Cau_ji_chr_4019, Cau_ji_chr_0680, Cau_ji_chr_0253, Cau_ji_chr_4338, Cau_ji_chr_4036, Cau_ji_chr_2171, Cau_ji_chr_0319, Cau_ji_chr_1391, Cau_ji_chr_4616, Cau_ji_chr_2661, Cau_ji_chr_3076, Cau_ji_chr_0539, Cau_ji_chr_0781, Cau_ji_chr_3331, Cau_ji_chr_1096, Cau_ji_chr_0816, Cau_ji_chr_3480, Cau_ji_chr_1555, Cau_ji_chr_3125